One subsystem of AGORA2 Enterococcus faecium E1392, a genome-scale metabolic model of Enterococcus faecium E1392, version 2.01: 164 reactions and 121 genes.

1. Demand for ATP, Cytosolic
   ATP + H2O => ADP + H+ + phosphate  (cytosol)

2. DNA replication
   => DNA replication  (cytosol)
   Genes: OI1_RS16965 and OI1_RS16990 and (OI1_RS12590 or OI1_RS09895) and OI1_RS15430 and OI1_RS07545 and (OI1_RS17190 or OI1_RS09640) and (OI1_RS15625 or OI1_RS15415) and OI1_RS08210 and OI1_RS07475 and OI1_RS07720 and (OI1_RS09890 or OI1_RS13205) and OI1_RS07670 and OI1_RS15445 and unknown gene and OI1_RS14830 and (OI1_RS21920 or OI1_RS10200) and OI1_RS15440 and OI1_RS18050 and OI1_RS07725 and OI1_RS15425 and OI1_RS07435 and OI1_RS07480 and unknown gene

3. Protein biosynthesis
   => Protein biosynthesis  (cytosol)
   Genes: OI1_RS15005 and OI1_RS09880 and (OI1_RS19905 or OI1_RS10385 or OI1_RS18675) and OI1_RS18760 and OI1_RS14975 and OI1_RS15410 and OI1_RS18040 and OI1_RS15020 and OI1_RS17935 and OI1_RS15080 and OI1_RS15420 and OI1_RS14985 and OI1_RS14935 and OI1_RS08380 and OI1_RS15000 and OI1_RS19855 and OI1_RS09885 and OI1_RS19260 and OI1_RS08385 and OI1_RS11300 and OI1_RS08390 and OI1_RS17120 and OI1_RS15010 and OI1_RS20075 and OI1_RS15025 and OI1_RS16905 and OI1_RS17910 and (OI1_RS18685 or OI1_RS21895) and OI1_RS10260 and OI1_RS18215 and OI1_RS09875 and OI1_RS21960 and OI1_RS14690 and OI1_RS08655 and OI1_RS14230 and OI1_RS14550 and OI1_RS11100 and OI1_RS11515 and OI1_RS15075 and OI1_RS14970 and OI1_RS14930 and OI1_RS19865 and OI1_RS18755 and OI1_RS14225 and OI1_RS18225 and OI1_RS13625 and OI1_RS15050 and OI1_RS15040 and OI1_RS14890 and OI1_RS14920 and OI1_RS15450 and OI1_RS15015 and (OI1_RS14440 or OI1_RS14990 or OI1_RS18690) and OI1_RS14980 and OI1_RS15520 and OI1_RS15045 and OI1_RS11075 and OI1_RS14960 and OI1_RS14940 and OI1_RS15030 and OI1_RS10240 and OI1_RS15060 and OI1_RS20080 and OI1_RS14995 and OI1_RS17110 and OI1_RS08215 and OI1_RS17780 and unknown gene and OI1_RS12455 and OI1_RS15035 and OI1_RS11465 and OI1_RS15400 and OI1_RS19860 and OI1_RS20465 and OI1_RS15055 and OI1_RS14965 and OI1_RS11460

4. RNA transcription
   => RNA transcription  (cytosol)
   Genes: OI1_RS14835 and OI1_RS14925 and OI1_RS07575 and OI1_RS07440 and OI1_RS18840 and OI1_RS19735 and (OI1_RS12995 or OI1_RS12630 or OI1_RS22475 or OI1_RS18845) and unknown gene and OI1_RS11080 and OI1_RS15455 and OI1_RS19730 and OI1_RS10190 and unknown gene

Boundary reactions, cytosol, leaves the system: 2-(Hydroxymethyl)phenol; 4-Hydroxy-benzyl alcohol; 5-deoxyribose; Hydroquinone; Sodium; teichuronic acid (GlcA + GalNac, 45 repeating unit).

Boundary reactions, cytosol, both ways: 4,5-dihydroxy-2,3-pentanedione; Produced biomass; Peptidoglycan polymer (n-1 subunits).

Boundary reactions, extracellular space, both ways: 1,2-Diacyl-sn-glycerol (dioctadecanoyl, n-C18:0); 1,5-Diaminopentane; 2-Oxobutanoate; L-dopa; 4-Aminobutanoate; 4-Amino-5-hydroxymethyl-2-methylpyrimidine; 7-Aminoclonazepam; chenodeoxycholate; Acetate; Acetaldehyde; N-acetyl-D-glucosamine; (R)-Acetoin; Adenosine; Adenosylcobalamin; D-alanine; L-alanine; L-alanyl-L-aspartate; L-alanyl-L-glutamine; L-alanyl-L-glutamate; L-alanylglycine; L-alanyl-L-histidine; L-alanyl-L-leucine; L-alanyl-L-threonine; 7-Amino Nitrozepam; L-arabinose; Arabinotriose; Arbutin; L-arginine; Arsenobetaine; Biotin; calcium(2+); Cadmium; cellobiose; L-cysteinylglycine; Chloramphenicol; Choline; Cholate; Choline sulfate; Chloride; Carbon dioxide; Co2+; L-Carnitine; crotonobetaine; Cu2+; Clonazepam; Gemcitabine; 2,2-Difluorodeoxyuridine; glycochenodeoxycholate; 1,4-Dihydroxy-2-naphthoate; Dopamine; 2-deoxy-D-ribose; Ethanol; Fe2+; Fe3+; Ferrichrome; Folate; Formate; D-Fructose; D-Galactose; galactitol; D-Glucosamine; gamma-butyrobetaine; glycocholate; D-glucose; L-glutamine; L-glutamate; Glycine; Glycyl-L-asparagine; Glycyl-L-aspartate; glycine betaine; Glycerol; Gly-Cys; Glycyl-L-glutamine; Glycyl-L-glutamate; Glycylleucine; Glycyl-L-methionine; Glycylphenylalanine; Glycylproline; Glycyl-L-tyrosine; proton; Water; Hg2+; L-histidine; Hypoxanthine; L-isoleucine; potassium; Kestose (2 fru, 1 glc inulin-type fructo-oligosaccharide); Kestopentaose (4 fru, 1 glc inulin-type fructo-oligosaccharide); Kestotetraose (3 fru, 1 glc inulin-type fructo-oligosaccharide); D-lactate; L-lactate; Lactulose; Lactose; L-leucine; L-lysine; Maltose; Maltohexaose; maltotriose; D-Mannose; mannotriose (beta-1,4); D-Methionine; L-methionine; L-methionyl-L-alanine; L-methionine-R-sulfoxide; L-Methionine Sulfoxide; magnesium; Mn2+; D-Mannitol; Menaquinone 7; Menaquinone 8; Sodium; Nicotinate; Nitrosochloramphenicol; Ammonium; Nitrite; Nitrazepam, Benzalin, Neozepam; O2; Ornithine; Lead; Protoheme; hydrogenphosphate; (R)-Pantothenate; L-proline; Putrescine; Ubiquinone-8; D-ribose; Riboflavin; Salicin; D-glucitol; D-serine; L-serine; Siroheme; sulfate; Spermidine; Stachyose; Succinate; Sucrose; Taurine; taurocholate; taurochenodeoxycholate; Thiamin; L-threonine; Trehalose; L-tryptophan; Tyramine; L-tyrosine; uracil; L-valine; Xanthine; aldehydo-D-xylose.

Boundary reactions, extracellular space, both ways: Zinc.

Genes: OI1_RS16965, OI1_RS16990, OI1_RS12590, OI1_RS09895, OI1_RS15430, OI1_RS07545, OI1_RS17190, OI1_RS09640, OI1_RS15625, OI1_RS15415, OI1_RS08210, OI1_RS07475, OI1_RS07720, OI1_RS09890, OI1_RS13205, OI1_RS07670, OI1_RS15445, OI1_RS14830, OI1_RS21920, OI1_RS10200, OI1_RS15440, OI1_RS18050, OI1_RS07725, OI1_RS15425, OI1_RS07435, OI1_RS07480, OI1_RS15005, OI1_RS09880, OI1_RS19905, OI1_RS10385, OI1_RS18675, OI1_RS18760, OI1_RS14975, OI1_RS15410, OI1_RS18040, OI1_RS15020, OI1_RS17935, OI1_RS15080, OI1_RS15420, OI1_RS14985, OI1_RS14935, OI1_RS08380, OI1_RS15000, OI1_RS19855, OI1_RS09885, OI1_RS19260, OI1_RS08385, OI1_RS11300, OI1_RS08390, OI1_RS17120, OI1_RS15010, OI1_RS20075, OI1_RS15025, OI1_RS16905, OI1_RS17910, OI1_RS18685, OI1_RS21895, OI1_RS10260, OI1_RS18215, OI1_RS09875, OI1_RS21960, OI1_RS14690, OI1_RS08655, OI1_RS14230, OI1_RS14550, OI1_RS11100, OI1_RS11515, OI1_RS15075, OI1_RS14970, OI1_RS14930, OI1_RS19865, OI1_RS18755, OI1_RS14225, OI1_RS18225, OI1_RS13625, OI1_RS15050, OI1_RS15040, OI1_RS14890, OI1_RS14920, OI1_RS15450, OI1_RS15015, OI1_RS14440, OI1_RS14990, OI1_RS18690, OI1_RS14980, OI1_RS15520, OI1_RS15045, OI1_RS11075, OI1_RS14960, OI1_RS14940, OI1_RS15030, OI1_RS10240, OI1_RS15060, OI1_RS20080, OI1_RS14995, OI1_RS17110, OI1_RS08215, OI1_RS17780, OI1_RS12455, OI1_RS15035, OI1_RS11465, OI1_RS15400, OI1_RS19860, OI1_RS20465, OI1_RS15055, OI1_RS14965, OI1_RS11460, OI1_RS14835, OI1_RS14925, OI1_RS07575, OI1_RS07440, OI1_RS18840, OI1_RS19735, OI1_RS12995, OI1_RS12630, OI1_RS22475, OI1_RS18845, OI1_RS11080, OI1_RS15455, OI1_RS19730, OI1_RS10190

Subsystem: Exchange/demand reaction